Starch and sucrose metabolism in Acinetobacter pittii CIP 70 29
Subsystem of AGORA2 Acinetobacter pittii CIP 70 29, a genome-scale metabolic model of Acinetobacter pittii CIP 70 29, version 2.01. It holds 4 reactions and 6 genes.

- Glycogen + phosphate -> D-Glucose 1-phosphate in the cytosol. glycogen phosphorylase, encoded by F928_RS0103785. MetaNetX MNXR93939.
- 2 Sucrose <-> 1F-beta-D-Fructosylsucrose + D-glucose in the cytosol. Sucrose:sucrose 1F-beta-D-fructosyltransferase, encoded by F928_RS18290 or WP_005075954.1 or WP_005078724.1.
- D-Glucose 6-phosphate + UDPglucose -> H+ + alpha,alpha-Trehalose 6-phosphate + UDP in the cytosol. alpha,alpha-trehalose-phosphate synthase (UDP-forming) (EC 2.4.1.15), encoded by F928_RS11195. MetaNetX MNXR69996.
- H2O + alpha,alpha-Trehalose 6-phosphate -> phosphate + Trehalose in the cytosol. trehalose-phosphatase (EC 3.1.3.12), encoded by F928_RS11200. MetaNetX MNXR5121.

Genes: F928_RS0103785, F928_RS18290, WP_005075954.1, WP_005078724.1, F928_RS11200, F928_RS11195